Nitrogen metabolism in Staphylococcus lentus F1142
Subsystem of EMBL GEMs Staphylococcus lentus F1142, a genome-scale metabolic model of Staphylococcus lentus F1142. It holds 5 reactions and 5 genes.
The model file names no subsystems; reactions are grouped by the subsystem or pathway that their identifiers have in BiGG, VMH, KEGG or MetaCyc, so a group may be only a fragment of its pathway.

1. Allantoinase (ALLTN), EC 3.5.2.5
   Allantoin + H2O => Allantoate + H+  (cytosol)
   Genes: WP_016998999.1 or ACNMOQ_RS12755 [WP_016999338_1]

2. Carbamate kinase (CBMKr), EC 2.7.2.2
   ATP + CO2 + Ammonium <=> ADP + Carbamoyl phosphate + 2 H+  (cytosol)
   Genes: arcC [WP_016999009_1]

3. Nitric oxide dioxygenase (NODOx), EC 1.14.12.17
   NADH + 2 Nitric oxide + 2 O2 => H+ + NAD+ + 2 Nitrate  (cytosol)
   Genes: WP_016999657.1

4. Nitric oxide dioxygenase (NODOy), EC 1.14.12.17
   NADPH + 2 Nitric oxide + 2 O2 => H+ + NADP+ + 2 Nitrate  (cytosol)
   Genes: WP_016999657.1

5. Ureidoglycolate hydrolase (UGLYCH), EC 3.5.3.19
   2 H+ + H2O + (-)-Ureidoglycolate => CO2 + Glyoxylate + 2 Ammonium  (cytosol)
   Genes: WP_017001024.1

Genes: WP_016998999.1, ACNMOQ_RS12755, arcC, WP_016999657.1, WP_017001024.1